# Glycolysis and Pyruvate Dehydrogenase (SMP0497261, PW522273)

Organism: Selenomonas ruminantium AC2024
Category: Metabolite Pathway / Metabolic
Propagated by homology from SMP0000807

## Description
Fructose metabolism begins with the transport of beta-D-glucose 6-phosphate through a glucose PTS permease. This compound is isomerized by a glucose-6-phosphate isomerase resulting in fructose 6-phosphate. This compound can be phosphorylated by two different enzymes: a pyridoxal phosphatase/fructose 1,6-bisphosphatase or an ATP-driven 6-phosphofructokinase-1, resulting in fructose 1,6-biphosphate. This compound can either react with a fructose bisphosphate aldolase class 1 resulting in D-glyceraldehyde 3-phosphate and dihydroxyacetone phosphate or through a fructose biphosphate aldolase class 2 resulting in D-glyceraldehyde 3-phosphate. This compound can then either react in a reversible triosephosphate isomerase resulting in dihydroxyacetone phosphate or react with a phosphate through an NAD-dependent glyceraldehyde 3-phosphate dehydrogenase resulting in glyceric acid 1,3-biphosphate. This compound is dephosphorylated by a phosphoglycerate kinase resulting in 3-phosphoglyceric acid. This compound, in turn, can either react with a 2,3-bisphosphoglycerate-independent phosphoglycerate mutase or a 2,3-bisphosphoglycerate-independent phosphoglycerate mutase resulting in 2-phospho-D-glyceric acid. This compound interacts with an enolase resulting in a phosphoenolpyruvic acid and water. Phosphoenolpyruvic acid can react either through an AMP-driven phosphoenoylpyruvate synthase or an ADP-driven pyruvate kinase protein complex resulting in pyruvic acid. The pyruvic acid reacts with CoA through an NAD-driven pyruvate dehydrogenase complex resulting in carbon dioxide and an acetyl-CoA which gets incorporated into the TCA cycle pathway.